Path2Models BMID000000141082: Reactions with no subsystem (part 3 of 4)
Organism: Melissococcus plutonius (strain ATCC 35311 / CIP 104052 / LMG 20360 / NCIMB 702443)
511 reactions and 321 genes.

reaction | equation | compartment | EC | gene rule | PMID
MNXR61742_i | protein polypeptide chain <-> a peptide | intracellular | 3.4.11.15, 3.4.11.20, 3.4.11.21, 3.4.11.3, 3.4.11.6, 3.4.18.1, 3.4.21.-, 3.4.21.1, 3.4.21.10, 3.4.21.100, 3.4.21.102, 3.4.21.103, 3.4.21.106, 3.4.21.107, 3.4.21.108, 3.4.21.109, 3.4.21.112, 3.4.21.117, 3.4.21.118, 3.4.21.12, 3.4.21.19, 3.4.21.2, 3.4.21.20, 3.4.21.25, 3.4.21.26, 3.4.21.3, 3.4.21.34, 3.4.21.35, 3.4.21.36, 3.4.21.37, 3.4.21.39, 3.4.21.4, 3.4.21.48, 3.4.21.49, 3.4.21.50, 3.4.21.53, 3.4.21.57, 3.4.21.59, 3.4.21.61, 3.4.21.62, 3.4.21.63, 3.4.21.64, 3.4.21.65, 3.4.21.66, 3.4.21.67, 3.4.21.70, 3.4.21.71, 3.4.21.76, 3.4.21.78, 3.4.21.79, 3.4.21.80, 3.4.21.81, 3.4.21.82, 3.4.21.90, 3.4.21.91, 3.4.21.92, 3.4.21.93, 3.4.21.94, 3.4.21.96, 3.4.21.97, 3.4.21.99, 3.4.22.1, 3.4.22.10, 3.4.22.15, 3.4.22.16, 3.4.22.2, 3.4.22.25, 3.4.22.27, 3.4.22.3, 3.4.22.30, 3.4.22.31, 3.4.22.32, 3.4.22.33, 3.4.22.34, 3.4.22.35, 3.4.22.37, 3.4.22.38, 3.4.22.39, 3.4.22.41, 3.4.22.42, 3.4.22.43, 3.4.22.44, 3.4.22.46, 3.4.22.47, 3.4.22.48, 3.4.22.50, 3.4.22.51, 3.4.22.52, 3.4.22.6, 3.4.22.67, 3.4.22.7, 3.4.22.8, 3.4.23.1, 3.4.23.12, 3.4.23.16, 3.4.23.18, 3.4.23.19, 3.4.23.2, 3.4.23.20, 3.4.23.21, 3.4.23.22, 3.4.23.23, 3.4.23.24, 3.4.23.25, 3.4.23.26, 3.4.23.28, 3.4.23.29, 3.4.23.3, 3.4.23.30, 3.4.23.31, 3.4.23.32, 3.4.23.34, 3.4.23.40, 3.4.23.41, 3.4.23.42, 3.4.23.44, 3.4.23.47, 3.4.23.49, 3.4.23.5, 3.4.24.1, 3.4.24.11, 3.4.24.12, 3.4.24.15, 3.4.24.17, 3.4.24.18, 3.4.24.20, 3.4.24.21, 3.4.24.22, 3.4.24.23, 3.4.24.24, 3.4.24.25, 3.4.24.26, 3.4.24.27, 3.4.24.28, 3.4.24.29, 3.4.24.30, 3.4.24.31, 3.4.24.33, 3.4.24.34, 3.4.24.35, 3.4.24.36, 3.4.24.37, 3.4.24.38, 3.4.24.39, 3.4.24.40, 3.4.24.41, 3.4.24.42, 3.4.24.43, 3.4.24.44, 3.4.24.45, 3.4.24.46, 3.4.24.47, 3.4.24.48, 3.4.24.49, 3.4.24.50, 3.4.24.51, 3.4.24.52, 3.4.24.53, 3.4.24.54, 3.4.24.6, 3.4.24.60, 3.4.24.61, 3.4.24.62, 3.4.24.63, 3.4.24.65, 3.4.24.66, 3.4.24.67, 3.4.24.69, 3.4.24.72, 3.4.24.73, 3.4.24.74, 3.4.24.78, 3.4.24.81, 3.4.24.83, 3.4.24.85, 3.4.25.1, 5.3.4.1 | MetaCyc_GH20_679_MONOMER | -
MNXR61739_i | H2O + a peptide <-> an L-amino acid + a peptide | intracellular | 3.4.11.1, 3.4.11.14, 3.4.11.16, 3.4.11.9, 3.4.16.5, 3.4.17.1, 3.4.17.18, 3.4.17.19 | MetaCyc_GH20_753_MONOMER | -
MNXR36926_i | L-proline + an L-amino acid <-> a dipeptide with proline at carboxy terminal + H2O | intracellular | 3.4.13.9 | MetaCyc_GH20_937_MONOMER | -
MNXR61741_i | H2O + protein polypeptide chain <-> an L-amino acid + a peptide | intracellular | 3.4.11.-, 3.4.11.13, 3.4.11.22, 3.4.11.23 | MetaCyc_GH20_753_MONOMER | -
MNXR36924_i | an L-amino acid + L-aspartate(1-) <-> a dipetide with aspartate at N-terminal + H2O | intracellular | 3.4.13.21 | MetaCyc_GH20_361_MONOMER | -
MNXR61746_i | H2O + tripeptide <-> an L-amino acid + dipeptide | intracellular | 3.4.11.4 | MetaCyc_GH20_975_MONOMER | -
MNXR61786_i | H2O + a peptide with a leader sequence <-> a leader sequence + a peptide | intracellular | 3.4.21.89 | MetaCyc_GH20_998_MONOMER or MetaCyc_GH20_1127_MONOMER | -
MNXR61767_i | H2O + a 5-oxoprolyl-peptide <-> a peptide + 5-oxo-L-prolinate | intracellular | 3.4.19.3, 3.4.19.6 | MetaCyc_GH20_1927_MONOMER | -
MNXR64195_i | a prenyl-P-P-GlcNAc-ManNAc-P-Gro-(P-Gro)m-(Glc)n + peptidoglycan <-> a peptidoglycan-P-GlcNAc-ManNAc-P-Gro-(P-Gro)m(Glc)n + ditrans,octacis-undecaprenyl phosphate | intracellular | 2.7.8.- | - | -
MNXR61617_i | UMP(2-) + α-D-galactosyl-diphosphoundecaprenol <-> ditrans,octacis-undecaprenyl phosphate + UDP-alpha-D-galactose | intracellular | 2.7.8.6 | MetaCyc_GH20_528_MONOMER or MetaCyc_GH20_817_MONOMER | -
MNXR39721_i: UDP-N-acetyl-D-glucosamine:undecaprenyl-phosphate N-acetyl-D-glucosamine phosphotransferase | UDP-N-acetyl-alpha-D-glucosamine(2-) + ditrans,octacis-undecaprenyl phosphate <-> N-acetyl-D-glucosaminyldiphospho-ditrans,octacis-undecaprenol + UMP(2-) | intracellular | 2.7.8.33 | MetaCyc_GH20_798_MONOMER | -
RXN-14025 | UMP(2-) + H2O <-> uridine + phosphate | intracellular | - | MetaCyc_GH20_1651_MONOMER | -
MNXR37391_i | ditrans,octacis-undecaprenyl phosphate + UDP-N-acetylmuramoyl-L-alanyl-γ-D-glutamyl-L-lysyl-D-alanine <-> N-acetylmuramoyl-L-alanyl-γ-D-glutamyl-L-lysyl- D-alanyl-diphosphoundecaprenol + UMP(2-) | intracellular | 2.7.8.13 | MetaCyc_GH20_769_MONOMER or MetaCyc_GH20_770_MONOMER | -
MNXR62354_i | H(+) + N-acetylmuramoyl-L-alanyl-D-glutamyl-L-lysyl-D-alanine-diphosphoundecaprenyl-N-acetylglucosamine + UDP <-> N-acetylmuramoyl-L-alanyl-γ-D-glutamyl-L-lysyl- D-alanyl-diphosphoundecaprenol + UDP-N-acetyl-alpha-D-glucosamine(2-) | intracellular | 2.4.1.227 | MetaCyc_GH20_772_MONOMER | -
MNXR62270_i | H(+) + N-acetylglucosamine--N-acetylmuramyl-(pentapeptide) pyrophosphoryl-decaprenol + UDP <-> N-acetylmuramoyl-pentapeptide-diphospho-decaprenol + UDP-N-acetyl-alpha-D-glucosamine(2-) | intracellular | 2.4.1.227 | MetaCyc_GH20_772_MONOMER | -
MNXR62269_i | UDP-N-acetylmuramoyl-L-alanyl-D-glutamyl-6-carboxy-L-lysyl-D-alanyl-D-alanine + trans,octacis-decaprenyl phosphate <-> N-acetylmuramoyl-pentapeptide-diphospho-decaprenol + UMP(2-) | intracellular | 2.7.8.- | - | -
MNXR36198_i | UDP-N-acetylmuramoyl-L-alanyl-gamma-D-glutamyl-L-lysyl-D-alanyl-D-alanine(3-) + ditrans,octacis-undecaprenyl phosphate <-> undecaprenyldiphosphonato-N-acetylmuramoyl-L-alanyl-D-gamma-glutamyl-L-lysyl-D-alanyl-D-alanine + UMP(2-) | intracellular | 2.7.8.13 | MetaCyc_GH20_769_MONOMER or MetaCyc_GH20_770_MONOMER | -
MNXR14429_i | H(+) + 2 H(+) + UMP(2-) + 2 phosphate <-> UTP (3-) + 2 H2O | intracellular | 3.1.3.2, 3.6.1.29, 3.6.1.5 | - | -
MNXR24364_i | H2O + an oxidized flavodoxin + dUTP(3-) <-> UTP (3-) + a reduced flavodoxin | intracellular | - | - | -
MNXR24365_i | H2O + dATP + an oxidized flavodoxin <-> ATP + a reduced flavodoxin | intracellular | - | - | -
MNXR24363_i | H2O + dCTP(3-) + an oxidized flavodoxin <-> a reduced flavodoxin + CTP(3-) | intracellular | - | - | -
MNXR9881_i | 2 H2O + CTP(3-) <-> H(+) + 2 H(+) + CMP + 2 phosphate | intracellular | 3.6.1.5 | - | -
MNXR63932_i | H(+) + a 1,2-diacylglycerol-3-phosphate + CTP(3-) <-> diphosphate(3-) + a CDP-2,3,4-saturated-diacylglycerol | intracellular | 2.7.7.41 | MetaCyc_GH20_1216_MONOMER | -
MNXR63196_i | 2 H(+) + diphosphate(3-) + AMP + a [tRNAIle2]-2-lysidine34 <-> a [tRNAIle2]-cytidine34 + ATP + L-lysinium(1+) | intracellular | 6.3.4.19 | MetaCyc_GH20_269_MONOMER | -
MNXR4373_i: diphosphate phosphohydrolase | H(+) + 2 phosphate <-> diphosphate(3-) + H2O | intracellular | 3.6.1.1 | MetaCyc_GH20_1109_MONOMER | -
MNXR63945_i | H(+) + diphosphate(3-) + GTP <-> H(+) + guanosine 3'-diphosphate 5'-triphosphate + H2O | intracellular | 3.1.7.2 | MetaCyc_GH20_1378_MONOMER | -
MNXR24017_i | diphosphate(3-) + a carboxy-adenylated-[ThiS sulfur-carrier protein] <-> a ThiS sulfur-carrier protein + ATP | intracellular | 2.7.7.73 | - | -
MNXR24802_i | 2-iminoacetate + 1-deoxy-D-xylulose 5-phosphate(2-) + a thiocarboxy-adenylated-[ThiS-Protein] <-> a ThiS sulfur-carrier protein + 2 H2O + (R,Z)- 2-(2-carboxy-4-methylthiazol-5(2H)-ylidene)ethyl phosphate | intracellular | 2.8.1.10 | - | -
MNXR62641_i | 2 H(+) + 2-Methyl-4-amino-5-hydroxymethylpyrimidine diphosphate + (R,Z)- 2-(2-carboxy-4-methylthiazol-5(2H)-ylidene)ethyl phosphate <-> diphosphate(3-) + CO(2) + thiamine(1+) monophosphate(2-) | intracellular | 2.5.1.3 | MetaCyc_GH20_981_MONOMER | -
MNXR63429_i | H(+) + ferulate <-> 2-methoxy-4-vinylphenol + CO(2) | intracellular | 4.1.1.- | MetaCyc_GH20_1944_MONOMER or MetaCyc_GH20_1957_MONOMER | -
MNXR63219_i | H(+) + a 2(R)-hydroperoxy fatty acid <-> CO(2) + H2O + fatty aldehyde | intracellular | - | - | -
MNXR19259_i | 2 H(+) + 3-(4-hydroxyphenyl)pyruvate + dioxygen <-> CO(2) + H2O + 4-hydroxyphenylacetate | intracellular | 1.2.3.13 | - | -
MNXR14641_i: 2-oxo-acid carboxy-lyase (aldehyde-forming) | H(+) + a 2-oxocarboxylate <-> CO(2) + aldehyde | intracellular | 4.1.1.1 | MetaCyc_GH20_1603_MONOMER | -
MNXR4550_i: pyruvate carboxy-lyase (acetaldehyde-forming) | H(+) + pyruvate <-> CO(2) + acetaldehyde | intracellular | 4.1.1.1, 4.1.1.7, 4.1.1.72, 4.1.1.74, 4.1.1.82 | - | -
MNXR8202_i: fluoroacetaldehyde:L-threonine aldehydetransferase | 4-fluoro-L-threonine zwitterion + acetaldehyde <-> L-threonine zwitterion + fluoroacetaldehyde | intracellular | 2.2.1.8 | MetaCyc_GH20_1543_MONOMER | -
MNXR22907_i | H(+) + 4-methyl-2-oxopentanoate <-> CO(2) + 3-methylbutanal | intracellular | 4.1.1.1 | MetaCyc_GH20_1603_MONOMER | -
MNXR16261_i: 3-Methylbutanol:NAD(P) oxidoreductase | H(+) + NADH(2-) + 3-methylbutanal <-> isoamylol + NAD(+) | intracellular | 1.1.1.1, 1.1.1.265 | MetaCyc_GH20_96_MONOMER or MetaCyc_GH20_693_MONOMER or MetaCyc_GH20_1598_MONOMER | -
MNXR30684_i: (R)-Propane-1,2-diol:NAD+ oxidoreductase | H(+) + NADH(2-) + (R)-lactaldehyde <-> NAD(+) + (R)-propane-1,2-diol | intracellular | 1.1.1.21, 1.1.1.77 | MetaCyc_GH20_452_MONOMER | -
MNXR22908_i | H(+) + NADH(2-) + 2-methylbutanal <-> 2-methylbutan-1-ol + NAD(+) | intracellular | 1.1.1.1 | MetaCyc_GH20_96_MONOMER or MetaCyc_GH20_693_MONOMER or MetaCyc_GH20_1598_MONOMER | -
MNXR21032_i | H(+) + NADH(2-) + (5-hydroxyindol-3-yl)acetaldehyde <-> NAD(+) + 5-hydroxytryptophol | intracellular | 1.1.1.1 | MetaCyc_GH20_96_MONOMER or MetaCyc_GH20_693_MONOMER or MetaCyc_GH20_1598_MONOMER | -
MNXR22890_i | H(+) + NADH(2-) + isobutyraldehyde <-> isobutanol + NAD(+) | intracellular | 1.1.1.1 | MetaCyc_GH20_96_MONOMER or MetaCyc_GH20_693_MONOMER or MetaCyc_GH20_1598_MONOMER | -
MNXR22689_i | H(+) + NADH(2-) + 3-indoleglycolaldehyde <-> NAD(+) + indole-3-glycol | intracellular | 1.1.1.1 | MetaCyc_GH20_96_MONOMER or MetaCyc_GH20_693_MONOMER or MetaCyc_GH20_1598_MONOMER | -
RXN66-478 | phytol + NAD(+) <-> phytenal: C20H38O + NADH(2-) + H(+) | intracellular | - | - | -
MNXR8926_i: Secondary_alcohol:NAD+ oxidoreductase | H(+) + NADH(2-) + ketone <-> a secondary alcohol + NAD(+) | intracellular | 1.1.1.1, 1.1.1.- | MetaCyc_GH20_686_MONOMER or MetaCyc_GH20_96_MONOMER or MetaCyc_GH20_693_MONOMER or MetaCyc_GH20_1598_MONOMER | -
MNXR22914_i | H(+) + NADH(2-) + 3-methylthiopropanal <-> 3-methylthiopropanol + NAD(+) | intracellular | 1.1.1.1 | MetaCyc_GH20_96_MONOMER or MetaCyc_GH20_693_MONOMER or MetaCyc_GH20_1598_MONOMER | -
MNXR21100_i | H(+) + NADH(2-) + 3-methoxy-4-hydroxyphenylglycolaldehyde <-> 3-methoxy-4-hydroxyphenylglycol + NAD(+) | intracellular | 1.1.1.1 | MetaCyc_GH20_96_MONOMER or MetaCyc_GH20_693_MONOMER or MetaCyc_GH20_1598_MONOMER | -
MNXR62640_i | 2 H(+) + 2-Methyl-4-amino-5-hydroxymethylpyrimidine diphosphate + 2-(2-carboxy-4-methylthiazol-5-yl)ethyl phosphate <-> diphosphate(3-) + CO(2) + thiamine(1+) monophosphate(2-) | intracellular | 2.5.1.3 | MetaCyc_GH20_981_MONOMER | -
MNXR22886_i | H(+) + 3-methyl-2-oxobutanoate <-> CO(2) + isobutyraldehyde | intracellular | 4.1.1.72 | MetaCyc_GH20_1603_MONOMER | -
MNXR24844_i | ATP + a tRNA precursor + 2 CTP(3-) <-> 3 diphosphate(3-) + a tRNA containing a 3' CCA end | intracellular | 2.7.7.72 | MetaCyc_GH20_1068_MONOMER | -
MNXR61616_i | 2 H(+) + a citrate lyase apo-[acyl-carrier protein] + 2'-(5''-triphosphoribosyl)-3'-dephospho-CoA <-> diphosphate(3-) + a citrate lyase holo-[acyl-carrier protein] | intracellular | 2.7.7.61 | MetaCyc_GH20_1972_MONOMER | -
MNXR5047_i | H2O + thiamine(1+) monophosphate(2-) <-> thiamine(1+) + phosphate | intracellular | 3.1.3.2 | MetaCyc_GH20_52_MONOMER | -
MNXR57101_i | H(+) + AMP + Thiamine diphosphate <-> ATP + thiamine(1+) | intracellular | 2.7.6.2 | MetaCyc_GH20_252_MONOMER | -
MNXR56891_i: UDP-N-acetyl-D-mannosamine:N-acetyl-beta-D-glucosaminyldiphosphoundecaprenol beta-1,4-N-acetylmannosaminyltransferase | H(+) + UDP + N-acetyl-beta-D-mannosaminyl-(1->4)-N-acetyl-D-glucosaminyl undecaprenyl diphosphate <-> N-acetyl-D-glucosaminyldiphospho-ditrans,octacis-undecaprenol + UDP-N-acetyl-alpha-D-mannosamine | intracellular | 2.4.1.187 | - | -
MNXR62347_i | H(+) + a peptidoglycan dimer (S. aureus) + Undecaprenyl diphosphate <-> 2 undecaprenyldiphospho-N-acetyl-(N-acetylglucosaminyl)muramoyl-L-alanyl-D-isoglutaminyl-(glycyl)5-L-lysyl-D-alanyl-D-alanine | intracellular | 2.4.1.129 | MetaCyc_GH20_595_MONOMER or MetaCyc_GH20_648_MONOMER or MetaCyc_GH20_768_MONOMER or MetaCyc_GH20_939_MONOMER or MetaCyc_GH20_1022_MONOMER | -
MNXR62358_i | H(+) + a peptidoglycan with D,D cross-link (E. faecium) + 4 D-alanine zwitterion + Undecaprenyl diphosphate <-> 2 a peptidoglycan dimer (E. faeciums) + 3 H2O | intracellular | 3.4.16.4 | MetaCyc_GH20_768_MONOMER | -
MNXR62357_i | H(+) + a peptidoglycan dimer (E. faeciums) + Undecaprenyl diphosphate <-> 2 N-acetylmuramoyl-L-alanyl-D-isoglutaminyl-N-(β-D-asparaginyl)-L-lysyl-D-alanyl-D-alanine-diphosphoundecaprenyl-N-acetylglucosamine | intracellular | 2.4.1.129 | MetaCyc_GH20_595_MONOMER or MetaCyc_GH20_648_MONOMER or MetaCyc_GH20_768_MONOMER or MetaCyc_GH20_939_MONOMER or MetaCyc_GH20_1022_MONOMER | -
MNXR63920_i | H(+) + a peptidoglycan dimer (meso-diaminopimelate containing) + Undecaprenyl diphosphate <-> 2 N-acetylmuramoyl-L-alanyl-D-glutamyl-meso-2,6-diaminopimelyl-D-alanyl-D-alanine-diphosphoundecaprenyl-N-acetylglucosamine | intracellular | 2.4.1.129 | MetaCyc_GH20_595_MONOMER or MetaCyc_GH20_648_MONOMER or MetaCyc_GH20_768_MONOMER or MetaCyc_GH20_939_MONOMER or MetaCyc_GH20_1022_MONOMER | -
MNXR62356_i | H(+) + a peptidoglycan tetramer with L,D cross-links (L-lys-D-Asn-L-Lys) + 4 D-alanine zwitterion + Undecaprenyl diphosphate <-> 2 a peptidoglycan dimer (tetrapeptide) + 3 H2O | intracellular | 3.4.16.- | MetaCyc_GH20_592_MONOMER | -
MNXR62348_i | a peptidoglycan dimer (meso-diaminopimelate containing) + 2 H2O <-> a peptidoglycan with D,D cross-links (meso-diaminopimelate containing) + 2 D-alanine zwitterion + Undecaprenyl diphosphate | intracellular | 3.4.16.4 | MetaCyc_GH20_768_MONOMER | -
MNXR9151_i: 2-amino-4-ketopentanoate thiolase | CoA + 2-amino-4-oxopentanoic acid zwitterion <-> D-alanine zwitterion + acetyl-CoA(4-) | intracellular | 2.3.1.- | - | -
MNXR7792_i: Acetyl-CoA:chloramphenicol O3-acetyltransferase | CoA + chloramphenicol 3-acetate <-> acetyl-CoA(4-) + chloramphenicol | intracellular | 2.3.1.28 | MetaCyc_GH20_65_MONOMER | -
MNXR63875_i | a biotinylated [BCCP dimer] + malonyl-CoA <-> a carboxylated-biotinylated [BCCP dimer] + acetyl-CoA(4-) | intracellular | 6.4.1.2 | MetaCyc_GH20_577_MONOMER or MetaCyc_GH20_578_MONOMER | -
MNXR61851_i | CoA + acetoacetyl-CoA <-> 2 acetyl-CoA(4-) | intracellular | 2.3.1.9 | MetaCyc_GH20_1924_MONOMER | -
MNXR61984_i | H2O + acetyl-CoA(4-) + acetoacetyl-CoA <-> H(+) + CoA + (3S)-3-hydroxy-3-methylglutaryl-CoA(5-) | intracellular | 2.3.3.10 | MetaCyc_GH20_1923_MONOMER | -
MNXR37180_i | CoA + 1-O-acetylmaltose <-> acetyl-CoA(4-) + beta-maltose | intracellular | 2.3.1.79 | MetaCyc_GH20_261_MONOMER | -
MNXR61672_i | starch + H2O <-> glucose + beta-maltose | intracellular | 3.2.1.1 | MetaCyc_GH20_659_MONOMER | -
MNXR39720_i | H2O + alpha-maltotriose <-> beta-maltose + alpha-D-glucose | intracellular | 3.2.1.20 | MetaCyc_GH20_966_MONOMER or MetaCyc_GH20_1200_MONOMER | -
MNXR39730_i | beta-D-glucose + alpha-maltotetraose <-> alpha-maltotriose + beta-maltose | intracellular | 2.4.1.25 | - | -
MNXR39737_i | alpha-maltotriose + alpha-D-glucose 1-phosphate(2-) <-> alpha-maltotetraose + phosphate | intracellular | 2.4.1.1 | MetaCyc_GH20_931_MONOMER | -
MNXR37145_i | alpha-maltotetraose + alpha-D-glucose 1-phosphate(2-) <-> glycogen + phosphate | intracellular | 2.4.1.1 | MetaCyc_GH20_931_MONOMER | -
MNXR61973_i | limit dextrin + alpha-D-glucose 1-phosphate(2-) <-> glycogen + phosphate | intracellular | 2.4.1.1 | MetaCyc_GH20_931_MONOMER | -
MNXR61970_i | alpha-D-glucose <-> glycogen | intracellular | 2.4.1.18 | - | -
MNXR63884_i | H2O + limit dextrin <-> alpha-maltotetraose + a debranched limit dextrin | intracellular | 3.2.1.33 | - | -
MNXR37839_i | alpha-D-glucose 1-phosphate(2-) <-> a debranched limit dextrin + phosphate | intracellular | 2.4.1.1 | MetaCyc_GH20_931_MONOMER | -
MNXR19762_i | beta-D-glucose + a debranched limit dextrin <-> a limit dextrin with short branches + H2O | intracellular | 3.2.1.33 | - | -
MNXR63669_i | limit dextrin <-> a limit dextrin with short branches | intracellular | 2.4.1.25 | MetaCyc_GH20_966_MONOMER | -
MNXR61972_i | ADP + alpha-D-glucose <-> ADP-D-glucose + alpha-D-glucose | intracellular | 2.4.1.21 | MetaCyc_GH20_1369_MONOMER | -
MNXR61869_i | H2O + alpha-D-glucose <-> alpha-maltopentaose + alpha-D-glucose | intracellular | 3.2.1.1 | MetaCyc_GH20_659_MONOMER | -
MNXR63885_i | phosphate + alpha-D-glucose <-> alpha-D-glucose 1-phosphate(2-) + alpha-D-glucose | intracellular | 2.4.1.1 | MetaCyc_GH20_931_MONOMER | -
MNXR61734_i | H2O + alpha-D-glucose <-> alpha-maltohexaose + alpha-D-glucose | intracellular | 3.2.1.1, 3.2.1.98 | MetaCyc_GH20_659_MONOMER | -
MNXR62020_i | H2O + alpha-D-glucose <-> alpha-D-glucose + alpha-D-glucose | intracellular | 3.2.1.20 | MetaCyc_GH20_966_MONOMER or MetaCyc_GH20_1200_MONOMER | -
MNXR14493_i | H2O + alpha-maltose <-> 2 alpha-D-glucose | intracellular | 3.2.1.107, 3.2.1.20, 3.2.1.22, 3.2.1.48, 3.2.1.84 | MetaCyc_GH20_966_MONOMER or MetaCyc_GH20_1200_MONOMER | -
MNXR14470_i | H2O + nigerose <-> 2 alpha-D-glucose | intracellular | 3.2.1.-, 3.2.1.20, 3.2.1.3 | MetaCyc_GH20_25_MONOMER or MetaCyc_GH20_531_MONOMER | -
MNXR37560_i | a linear malto-oligosaccharide + phosphate <-> a linear malto-oligosaccharide + alpha-D-glucose 1-phosphate(2-) | intracellular | 2.4.1.1 | MetaCyc_GH20_931_MONOMER | -
MNXR59286_i: 1,4-alpha-D-Glucan:orthophosphate alpha-D-glucosyltransferase | linear maltodextrin + phosphate <-> linear maltodextrin + alpha-D-glucose 1-phosphate(2-) | intracellular | 2.4.1.1 | MetaCyc_GH20_931_MONOMER | -
MNXR37629_i | a long-linear glucan + phosphate <-> a long-linear glucan + alpha-D-glucose 1-phosphate(2-) | intracellular | 2.4.1.1 | MetaCyc_GH20_931_MONOMER | -
MNXR22480_i | H2O + a long-linear glucan <-> a short glucan | intracellular | 3.2.1.1 | MetaCyc_GH20_659_MONOMER | -
MNXR37313_i | beta-D-glucose 1-phosphate(2-) <-> alpha-D-glucose 1-phosphate(2-) | intracellular | - | - | -
MNXR35070_i | D-alanine zwitterion + UDP-N-acetylmuramoyl-L-alanyl-γ-D-glutamyl-L-lysyl-D-alanine <-> UDP-N-acetylmuramoyl-L-alanyl-gamma-D-glutamyl-L-lysyl-D-alanyl-D-alanine(3-) + H2O | intracellular | 3.4.17.14 | - | -
MNXR26369_i | H(+) + UDP-N-acetylmuramoyl-L-alanyl-gamma-D-glutamyl-L-lysyl-D-alanyl-D-alanine(3-) + ADP + phosphate <-> ATP + D-alanyl-D-alanine + UDP-N-acetylmuramoyl-L-alanyl-D-gamma-glutamyl-L-lysine(3-) | intracellular | 6.3.2.10 | MetaCyc_GH20_1645_MONOMER | -
MNXR21182_i | 4 H2O + 2 a peptidoglycan dimer (mycobacteria) <-> H(+) + a peptidoglycan with D,D cross-links (mycobacteria) + 4 D-alanine zwitterion + ω, mono-trans,octa-cis-decaprenyl diphosphate | intracellular | - | MetaCyc_GH20_1022_MONOMER | -
MNXR21372_i | H(+) + ω, mono-trans,octa-cis-decaprenyl diphosphate + a peptidoglycan dimer (mycobacteria) <-> 2 N-acetylglucosamine--N-acetylmuramyl-(pentapeptide) pyrophosphoryl-decaprenol | intracellular | 2.4.1.- | MetaCyc_GH20_1022_MONOMER | -
MNXR21181_i | 4 H2O + 2 a peptidoglycan dimer (mycobacteria) <-> H(+) + a peptidoglycan with L,D cross-links (mycobacteria) + 4 D-alanine zwitterion + ω, mono-trans,octa-cis-decaprenyl diphosphate | intracellular | - | - | -
MNXR22800_i | 2 a biotinylated [BCCP monomer] <-> a biotinylated [BCCP dimer] | intracellular | - | - | -
MNXR61613_i | pyruvate + 3'-phospho-L-histidine <-> a [protein]-L-histidine + phosphoenolpyruvate | intracellular | 2.7.3.9 | MetaCyc_GH20_653_MONOMER | -
MNXR62005_i | 3'-phospho-L-histidine + alpha-lactose <-> lactose 6-phosphate + a [protein]-L-histidine | intracellular | 2.7.1.69 | MetaCyc_GH20_1910_MONOMER or MetaCyc_GH20_19_MONOMER or MetaCyc_GH20_20_MONOMER or MetaCyc_GH20_21_MONOMER or MetaCyc_GH20_330_MONOMER or MetaCyc_GH20_336_MONOMER or MetaCyc_GH20_342_MONOMER or MetaCyc_GH20_383_MONOMER or MetaCyc_GH20_414_MONOMER or MetaCyc_GH20_416_MONOMER or MetaCyc_GH20_417_MONOMER or MetaCyc_GH20_418_MONOMER or MetaCyc_GH20_426_MONOMER or MetaCyc_GH20_442_MONOMER or MetaCyc_GH20_640_MONOMER or MetaCyc_GH20_641_MONOMER or MetaCyc_GH20_642_MONOMER or MetaCyc_GH20_643_MONOMER or MetaCyc_GH20_655_MONOMER or MetaCyc_GH20_788_MONOMER or MetaCyc_GH20_789_MONOMER or MetaCyc_GH20_790_MONOMER or MetaCyc_GH20_1096_MONOMER or MetaCyc_GH20_1293_MONOMER or MetaCyc_GH20_1296_MONOMER or MetaCyc_GH20_1297_MONOMER or MetaCyc_GH20_1298_MONOMER or MetaCyc_GH20_1557_MONOMER or MetaCyc_GH20_1558_MONOMER or MetaCyc_GH20_1560_MONOMER | -
MNXR61950_i | H2O + a [protein]-L-histidine + D-fructofuranose 1-phosphate(2-) <-> keto-D-fructose + 3'-phospho-L-histidine | intracellular | 2.7.1.69 | MetaCyc_GH20_1910_MONOMER or MetaCyc_GH20_19_MONOMER or MetaCyc_GH20_20_MONOMER or MetaCyc_GH20_21_MONOMER or MetaCyc_GH20_330_MONOMER or MetaCyc_GH20_336_MONOMER or MetaCyc_GH20_342_MONOMER or MetaCyc_GH20_383_MONOMER or MetaCyc_GH20_414_MONOMER or MetaCyc_GH20_416_MONOMER or MetaCyc_GH20_417_MONOMER or MetaCyc_GH20_418_MONOMER or MetaCyc_GH20_426_MONOMER or MetaCyc_GH20_442_MONOMER or MetaCyc_GH20_640_MONOMER or MetaCyc_GH20_641_MONOMER or MetaCyc_GH20_642_MONOMER or MetaCyc_GH20_643_MONOMER or MetaCyc_GH20_655_MONOMER or MetaCyc_GH20_788_MONOMER or MetaCyc_GH20_789_MONOMER or MetaCyc_GH20_790_MONOMER or MetaCyc_GH20_1096_MONOMER or MetaCyc_GH20_1293_MONOMER or MetaCyc_GH20_1296_MONOMER or MetaCyc_GH20_1297_MONOMER or MetaCyc_GH20_1298_MONOMER or MetaCyc_GH20_1557_MONOMER or MetaCyc_GH20_1558_MONOMER or MetaCyc_GH20_1560_MONOMER | -
MNXR37417_i | H(+) + ADP + beta-D-fructofuranose 6-phosphate(2-) <-> keto-D-fructose + ATP | intracellular | 2.7.1.4 | MetaCyc_GH20_511_MONOMER | -
MNXR61962_i | D-glucopyranose <-> keto-D-fructose | intracellular | 5.3.1.5 | MetaCyc_GH20_374_MONOMER | -
MNXR61610_i | sucrose + 3'-phospho-L-histidine <-> a [protein]-L-histidine + sugar phosphate | intracellular | 2.7.1.69 | MetaCyc_GH20_1910_MONOMER or MetaCyc_GH20_19_MONOMER or MetaCyc_GH20_20_MONOMER or MetaCyc_GH20_21_MONOMER or MetaCyc_GH20_330_MONOMER or MetaCyc_GH20_336_MONOMER or MetaCyc_GH20_342_MONOMER or MetaCyc_GH20_383_MONOMER or MetaCyc_GH20_414_MONOMER or MetaCyc_GH20_416_MONOMER or MetaCyc_GH20_417_MONOMER or MetaCyc_GH20_418_MONOMER or MetaCyc_GH20_426_MONOMER or MetaCyc_GH20_442_MONOMER or MetaCyc_GH20_640_MONOMER or MetaCyc_GH20_641_MONOMER or MetaCyc_GH20_642_MONOMER or MetaCyc_GH20_643_MONOMER or MetaCyc_GH20_655_MONOMER or MetaCyc_GH20_788_MONOMER or MetaCyc_GH20_789_MONOMER or MetaCyc_GH20_790_MONOMER or MetaCyc_GH20_1096_MONOMER or MetaCyc_GH20_1293_MONOMER or MetaCyc_GH20_1296_MONOMER or MetaCyc_GH20_1297_MONOMER or MetaCyc_GH20_1298_MONOMER or MetaCyc_GH20_1557_MONOMER or MetaCyc_GH20_1558_MONOMER or MetaCyc_GH20_1560_MONOMER | -
MNXR19579_i | H(+) + a protein N-phospho-L-histidine + ADP <-> ATP + a [protein]-L-histidine | intracellular | 2.7.13.3 | MetaCyc_GH20_167_MONOMER or MetaCyc_GH20_208_MONOMER or MetaCyc_GH20_501_MONOMER or MetaCyc_GH20_1335_MONOMER or MetaCyc_GH20_1503_MONOMER | -
MNXR63856_i | sn-glycerol 1-phosphate(2-) + a diacylglycerol prolipoprotein <-> a prolipoprotein + sn-glycerol 3-phosphate(2-) | intracellular | - | MetaCyc_GH20_932_MONOMER | -
MNXR61799_i | a prolipoprotein + H2O <-> a cleaved lipoprotein signal peptide + lipoprotein | intracellular | 3.4.23.36 | MetaCyc_GH20_1166_MONOMER | -
MNXR1609_i: 2-dehydro-D-gluconate:NADP+ 2-oxidoreductase | H(+) + NADPH + 2,5-didehydro-D-gluconate <-> NADP(+) + 2-dehydro-D-gluconate | intracellular | 1.1.1.274 | MetaCyc_GH20_344_MONOMER | -